Path2Models BMID000000141762: Benzoate degradation
Organism: Chlorobium phaeobacteroides (strain BS1)
5 reactions and 4 genes.
The model assigns no subsystems; reactions are grouped by the KEGG pathway of their KEGG reaction, so a group may be only a fragment of its pathway. Arrows are two-way because the pipeline did not curate directions.

- H(+) + trans-glutaconyl-CoA <-> CO(2) + crotonoyl-CoA(4-) in the intracellular. Glutaconyl-1-CoA carboxy-lyase (EC 1.3.8.6, 4.1.1.70), encoded by MetaCyc_GHME_1236_MONOMER.
- H2O + crotonoyl-CoA(4-) <-> (S)-3-hydroxybutanoyl-CoA(4-) in the intracellular. (S)-3-Hydroxybutanoyl-CoA hydro-lyase (EC 4.2.1.-, 4.2.1.116, 4.2.1.17, 4.2.1.55), encoded by MetaCyc_GHME_2163_MONOMER.
- H(+) + (3E)-2-oxohex-3-enedioate <-> CO(2) + 2-Hydroxy-2,4-pentadienoate in the intracellular. 4-Oxalocrotonate carboxy-lyase (EC 4.1.1.77), no gene assigned.
- H(+) + NADH(2-) + acetyl-CoA(4-) <-> CoA + acetaldehyde + NAD(+) in the intracellular. acetaldehyde:NAD+ oxidoreductase (CoA-acetylating) (EC 1.2.1.10), encoded by MetaCyc_GHME_2107_MONOMER or MetaCyc_GHME_2173_MONOMER.
- 2-Hydroxymuconate semialdehyde + H2O + NAD(+) <-> H(+) + NADH(2-) + (3E)-2-oxohex-3-enedioate in the intracellular. 2-Hydroxymuconate semialdehyde:NAD+ 6-oxidoreductase (EC 1.2.1.-, 1.2.1.32, 1.2.1.85), encoded by MetaCyc_GHME_2107_MONOMER.

Genes: MetaCyc_GHME_2107_MONOMER, MetaCyc_GHME_2173_MONOMER, MetaCyc_GHME_2163_MONOMER, MetaCyc_GHME_1236_MONOMER